Oxidative Phosphorylation in Saccharomyces cerevisiae S288C
Subsystem of Results_151006_Aerobic_0.25_iMM904_NADcorrected_1127_FTHFLm_Rintala_Aerobic (tlawrence3/Tasmanian-Devil), a genome-scale metabolic model of Saccharomyces cerevisiae S288C. It holds 8 reactions and 56 genes.
The model file names no subsystems; reactions are grouped by the subsystem or pathway that their identifiers have in BiGG, VMH, KEGG or MetaCyc, so a group may be only a fragment of its pathway.

1. ATP synthase  mitochondrial, EC 3.6.3.14
   ADP [mitochondrion] + 3 H [cytosol] + Phosphate [mitochondrion] -> ATP [mitochondrion] + H2O [mitochondrion] + 2 H [mitochondrion]
   Genes: (ATP8 and ATP6 and OLI1 and ATP1 and ATP3 and ATP16 and INH1 and ATP5 and ATP17 and ATP2 and ATP7 and ATP14 and ATP18 and ATP4 and ATP15) or (ATP8 and ATP6 and OLI1 and ATP1 and ATP3 and ATP16 and INH1 and ATP5 and TIM11 and ATP17 and ATP2 and ATP7 and ATP14 and ATP18 and ATP19 and ATP4 and ATP15 and ATP20)

2. Formate  dehydrogenase  cytosolicmitochondrial, EC 1.2.2.1
   Formate [cytosol] + H [cytosol] + Ubiquinone_6 [mitochondrion] -> CO2 [cytosol] + Ubiquinol_6 [mitochondrion]

3. NADH dehydrogenase  cytosolicmitochondrial, EC 1.6.99.3
   H [cytosol] + Nicotinamide adenine dinucleotide reduced [cytosol] + Ubiquinone_6 [mitochondrion] -> Nicotinamide adenine dinucleotide [cytosol] + Ubiquinol_6 [mitochondrion]
   Genes: NDE1 or NDE2

4. NADH dehydrogenase  mitochondrial, EC 1.6.99.3
   H + Nicotinamide adenine dinucleotide reduced + Ubiquinone_6 -> Nicotinamide adenine dinucleotide + Ubiquinol_6  (mitochondrion)
   Genes: NDI1 or ACP1

5. Succinate dehydrogenase  ubiquinone 6   mitochondrial, EC 1.3.5.1
   Flavin adenine dinucleotide reduced + Ubiquinone_6 <-> Flavin adenine dinucleotide oxidized + Ubiquinol_6  (mitochondrion)
   Genes: (SDH4 and SDH3 and SDH1 and SDH2) or (SDH3 and SDH1 and SDH2 and SHH4) or (SDH4 and SDH1 and SDH2 and SHH3) or (SDH4 and SDH9 and SDH3 and SDH2)

6. Thioredoxin reductase (NADPH), EC 1.6.4.5, 1.8.1.9
   H + Nicotinamide adenine dinucleotide phosphate reduced + Oxidized_thioredoxin -> Nicotinamide adenine dinucleotide phosphate + Reduced_thioredoxin  (cytosol)
   Genes: (TRR1 and TRR1) or TRX1 or (TRR1 and TRX2)

7. Cytochrome c oxidase  mitochondrial
   4 Ferrocytochrome_c [mitochondrion] + 6 H [mitochondrion] + O2 [mitochondrion] -> 4 Ferricytochrome_c [mitochondrion] + 2 H2O [mitochondrion] + 6 H [cytosol]
   Genes: ((COX1 and COX2 and COX3 and COX9 and COX4 and COX13 and COX6 and COX12 and COX8 and COX7 and COX5A) and CYC7) or ((COX1 and COX2 and COX3 and COX9 and COX4 and COX13 and COX6 and COX12 and COX8 and COX7 and COX5A) and CYC1) or ((COX1 and COX2 and COX3 and COX9 and COX4 and COX13 and COX6 and COX5B and COX12 and COX8 and COX7) and CYC1) or ((COX1 and COX2 and COX3 and COX9 and COX4 and COX13 and COX6 and COX5B and COX12 and COX8 and COX7) and CYC7)

8. Ubiquinol 6 cytochrome c reductase
   2 Ferricytochrome_c [mitochondrion] + 1.5 H [mitochondrion] + Ubiquinol_6 [mitochondrion] -> 2 Ferrocytochrome_c [mitochondrion] + 1.5 H [cytosol] + Ubiquinone_6 [mitochondrion]
   Genes: ((COB and COR1 and QCR7 and RIP1 and QCR6 and QCR9 and QCR10 and QCR8 and CYT1 and QCR2) and CYC7) or ((COB and COR1 and QCR7 and RIP1 and QCR6 and QCR9 and QCR10 and QCR8 and CYT1 and QCR2) and CYC1)

Genes: ATP8, ATP6, OLI1, ATP1, ATP3, ATP16, INH1, ATP5, ATP17, ATP2, ATP7, ATP14, ATP18, ATP4, ATP15, TIM11, ATP19, ATP20, COX1, COX2, COX3, COX9, COX4, COX13, COX6, COX12, COX8, COX7, COX5A, CYC7, CYC1, COX5B, COB, COR1, QCR7, RIP1, QCR6, QCR9, QCR10, QCR8, CYT1, QCR2, NDE1, NDE2, NDI1, ACP1, SDH4, SDH3, SDH1, SDH2, SHH4, SHH3, SDH9, TRR1, TRX1, TRX2